Thiamine metabolism in Olsenella sp. An290
Subsystem of 1965625.0 (lanl/friendlyNets), a genome-scale metabolic model of Olsenella sp. An290. It holds 8 reactions and 6 genes.
The model file names no subsystems; reactions are grouped by the subsystem or pathway that their identifiers have in BiGG, VMH, KEGG or MetaCyc, so a group may be only a fragment of its pathway.

1. ATP:4-amino-5-hydroxymethyl-2-methylpyrimidine 5-phosphotransferase (rxn02484_c0), EC 2.7.1.49
   Toxopyrimidine + ATP -> 4-Amino-5-phosphomethyl-2-methylpyrimidine + ADP + H+  (cytosol)
   Genes: WP_239378245.1

2. ATP:4-amino-2-methyl-5-phosphomethylpyrimidine phosphotransferase (rxn03108_c0), EC 2.7.4.7
   ATP + H+ + 4-Amino-5-phosphomethyl-2-methylpyrimidine -> ADP + 4-Amino-2-methyl-5-diphosphomethylpyrimidine  (cytosol)
   Genes: WP_239378245.1

3. 2-methyl-4-amino-5-hydroxymethylpyrimidine-diphosphate:4-methyl-5-(2-phosphoethyl)-thiazole 2-methyl-4-aminopyridine-5-methenyltransferase (rxn02305_c0), EC 2.5.1.3
   4-Methyl-5--2-phosphoethyl-thiazole + 4-Amino-2-methyl-5-diphosphomethylpyrimidine -> Thiamine phosphate + PPi  (cytosol)
   Genes: WP_087321202.1

4. thiamine-phosphate diphosphorylase (rxn23042_c0), EC 2.5.1.3
   2 H+ + 4-Amino-2-methyl-5-diphosphomethylpyrimidine + 2-(2-Carboxy-4-methylthiazol-5-yl)ethyl phosphate -> CO2 + PPi + Thiamine phosphate  (cytosol)
   Genes: WP_087321202.1

5. thiC (gene name) (rxn20643_c0), EC 4.1.99.17
   S-Adenosyl-L-methionine + AIR <-> CO + 5'-Deoxyadenosine + Formate + L-Methionine + H+ + 4-Amino-5-phosphomethyl-2-methylpyrimidine  (cytosol)
   Genes: WP_087321195.1

6. ATP:thiamine diphosphotransferase (rxn00440_c0), EC 2.7.6.2
   Thiamin + ATP -> TPP + AMP + H+  (cytosol)
   Genes: WP_087320258.1

7. 1-Deoxy-D-xylulose-5-phosphate pyruvate-lyase (carboxylating) (rxn03909_c0), EC 2.2.1.7
   Pyruvate + H+ + Glyceraldehyde3-phosphate -> CO2 + 1-deoxy-D-xylulose5-phosphate  (cytosol)
   Genes: WP_239378332.1

8. 2-(2-carboxy-4-methylthiazol-5-yl)ethyl phosphate isomerase (rxn16823_c0), EC 5.3.99.10
   (2R,5Z)-4-methyl-5-[2-(phosphonatooxy)ethylidene]-2,5-dihydro-1,3-thiazole-2-carboxylate -> 2-(2-Carboxy-4-methylthiazol-5-yl)ethyl phosphate  (cytosol)
   Genes: WP_087321200.1

Genes: WP_087321202.1, WP_239378245.1, WP_087320258.1, WP_239378332.1, WP_087321200.1, WP_087321195.1